AGORA2 Enterococcus faecalis TR161: Phenylalanine metabolism
Organism: Enterococcus faecalis TR161
11 reactions and 13 genes.

1. 3-deoxy-D-arabino-heptulosonate 7-phosphate synthetase, EC 4.1.2.15
   D-Erythrose 4-phosphate + H2O + Phosphoenolpyruvate -> 2-Dehydro-3-deoxy-D-arabino-heptonate 7-phosphate + phosphate  (cytosol)
   Genes: unknown genes and WQ5_RS10030

2. 3-dehydroquinate synthase, EC 4.2.3.4
   2-Dehydro-3-deoxy-D-arabino-heptonate 7-phosphate -> 3-Dehydroquinate + phosphate  (cytosol)
   Genes: WQ5_RS10035

3. 3-dehydroquinate dehydratase, irreversible, EC 4.2.1.10
   3-Dehydroquinate -> 3-Dehydroshikimate + H2O  (cytosol)
   Genes: WQ5_RS10830

4. shikimate dehydrogenase, EC 1.1.1.25
   3-Dehydroshikimate + H+ + NADPH <-> NADP+ + Shikimate  (cytosol)
   Genes: WQ5_RS10025

5. shikimate kinase, EC 2.7.1.71
   ATP + Shikimate -> ADP + H+ + Shikimate 5-phosphate  (cytosol)
   Genes: 1169314.3.1534_1.peg

6. 3-phosphoshikimate 1-carboxyvinyltransferase, EC 2.5.1.19
   Phosphoenolpyruvate + Shikimate 5-phosphate <-> 5-O-(1-Carboxyvinyl)-3-phosphoshikimate + phosphate  (cytosol)
   Genes: 1169314.3.1533.peg

7. chorismate synthase, EC 4.2.3.5
   5-O-(1-Carboxyvinyl)-3-phosphoshikimate -> chorismate + phosphate  (cytosol)
   Genes: 1169314.3.1531.peg

8. chorismate mutase, EC 5.4.99.5
   chorismate -> Prephenate  (cytosol)
   Genes: 1169314.3.276_10.peg or 1169314.3.2770_10.peg

9. L-arogenate:2-oxoglutarate aminotransferase, EC 2.6.1.57
   L-Arogenate + Oxaloacetate <-> L-aspartate + Prephenate  (cytosol)
   Genes: 1169314.3.155_21.peg or 1169314.3.2244_21.peg or 1169314.3.887_21.peg

10. prephenate dehydratase, EC 4.2.1.51
   H+ + Prephenate -> CO2 + H2O + keto-phenylpyruvate  (cytosol)
   Genes: 1169314.3.1535_13.peg

11. Phenylalanine Transaminase, EC 2.6.1.1, 2.6.1.42, 2.6.1.5, 2.6.1.57, 2.6.1.58, 2.6.1.9
   2-Oxoglutarate + L-phenylalanine <-> L-glutamate + keto-phenylpyruvate  (cytosol)
   Genes: 1169314.3.155_21.peg or 1169314.3.2244_21.peg or 1169314.3.887_21.peg

Genes: 1169314.3.276_10.peg, 1169314.3.2770_10.peg, 1169314.3.1531.peg, WQ5_RS10030, WQ5_RS10035, WQ5_RS10830, 1169314.3.155_21.peg, 1169314.3.2244_21.peg, 1169314.3.887_21.peg, 1169314.3.1535_13.peg, 1169314.3.1533.peg, WQ5_RS10025, 1169314.3.1534_1.peg